# Valine, leucine and isoleucine biosynthesis - Butyrate-producing bacterium SM4/1
KEGG pathway bprm00290
Organism: Butyrate-producing bacterium SM4/1 (Prokaryotes > Bacteria > Clostridia > unclassified Eubacteriales)
Genes are placed on KEGG's reference pathway by orthology. The organism may not use every step.
Only part of this genome's gene assignments is listed here.
Class: Metabolism > Amino acid metabolism

[Reactions]
Pyruvate => (S)-2-Acetolactate. (S)-2-Acetolactate + CO2 <=> 2 Pyruvate (R00226, EC 2.2.1.6). Catalysed by acetolactate synthase I/III small subunit: CL3_34660.
(S)-2-Acetolactate <=> 3-Hydroxy-3-methyl-2-oxobutanoic acid (R05071, EC 1.1.1.86). Catalysed by ketol-acid reductoisomerase: CL3_34650.
3-Hydroxy-3-methyl-2-oxobutanoic acid <=> (R)-2,3-Dihydroxy-3-methylbutanoate. (R)-2,3-Dihydroxy-3-methylbutanoate + NADP+ <=> 3-Hydroxy-3-methyl-2-oxobutanoic acid + NADPH + H+ (R04440, EC 1.1.1.86). Catalysed by ketol-acid reductoisomerase: CL3_34650.
2-Oxobutanoate => (S)-2-Aceto-2-hydroxybutanoate. Pyruvate + 2-Oxobutanoate <=> (S)-2-Aceto-2-hydroxybutanoate + CO2 (R08648, EC 2.2.1.6). Catalysed by acetolactate synthase I/III small subunit: CL3_34660.
(S)-2-Aceto-2-hydroxybutanoate <=> (R)-3-Hydroxy-3-methyl-2-oxopentanoate (R05069, EC 1.1.1.86). Catalysed by ketol-acid reductoisomerase: CL3_34650.
(R)-3-Hydroxy-3-methyl-2-oxopentanoate <=> (R)-2,3-Dihydroxy-3-methylpentanoate. (R)-2,3-Dihydroxy-3-methylpentanoate + NADP+ <=> (R)-3-Hydroxy-3-methyl-2-oxopentanoate + NADPH + H+ (R05068, EC 1.1.1.86). Catalysed by ketol-acid reductoisomerase: CL3_34650.
(R)-2-Methylmalate => 2-Methylmaleate. (R)-2-Methylmalate <=> 2-Methylmaleate + H2O (R03896, EC 4.2.1.35). Catalysed by 3-isopropylmalate/(R)-2-methylmalate dehydratase small subunit: CL3_34620.
2-Methylmaleate => D-erythro-3-Methylmalate. 2-Methylmaleate + H2O <=> D-erythro-3-Methylmalate (R03898, EC 4.2.1.35). Catalysed by 3-isopropylmalate/(R)-2-methylmalate dehydratase small subunit: CL3_34620.
D-erythro-3-Methylmalate => 2-Oxobutanoate. 2-Oxobutanoate + CO2 + NADH + H+ <=> D-erythro-3-Methylmalate + NAD+ (R00994, EC 1.1.1.85). Catalysed by 3-isopropylmalate dehydrogenase: CL3_31370.
alpha-Isopropylmalate <=> 2-Isopropylmaleate. alpha-Isopropylmalate <=> 2-Isopropylmaleate + H2O (R03968, EC 4.2.1.33). Catalysed by 3-isopropylmalate/(R)-2-methylmalate dehydratase small subunit: CL3_34620.
(2R,3S)-3-Isopropylmalate <=> 2-Isopropylmaleate. (2R,3S)-3-Isopropylmalate <=> 2-Isopropylmaleate + H2O (R04001, EC 4.2.1.33). Catalysed by 3-isopropylmalate/(R)-2-methylmalate dehydratase small subunit: CL3_34620.
(2R,3S)-3-Isopropylmalate <=> (2S)-2-Isopropyl-3-oxosuccinate. (2R,3S)-3-Isopropylmalate + NAD+ <=> (2S)-2-Isopropyl-3-oxosuccinate + NADH + H+ (R04426, EC 1.1.1.85). Catalysed by 3-isopropylmalate dehydrogenase: CL3_31370.
